One subsystem of AGORA2 Acinetobacter baumannii NIPH 615, a genome-scale metabolic model of Acinetobacter baumannii NIPH 615, version 2.01: 3 reactions and 8 genes.

- 2 proton + 2 superoxide -> Hydrogen peroxide + O2 in the cytosol. Superoxide Dismutase (EC 1.15.1.1), encoded by F978_RS15685 or F978_RS22350.
- Hydrogen peroxide + Reduced thioredoxin -> 2 Water + Oxidized thioredoxin in the cytosol. hydrogen peroxide reductase (thioredoxin) (EC 1.11.1.7), encoded by F978_RS06920 or F978_RS18510 or F978_RS18685.
- 2 Hydrogen peroxide -> 2 Water + O2 in the cytosol. Hydrogen-Peroxide:Hydrogen-Peroxide Oxidoreductase Ec:1.11.1.6, encoded by F978_RS05810 or F978_RS10890 or F978_RS12785.

Subsystem: ROS detoxification